Nucleotide Metabolism in an organism or community that the file does not name
Subsystem of carveme_model (C-CoMP-STC/GEM-mit1002), a genome-scale metabolic model of an organism or community that the file does not name. It holds 6 reactions.
The model file names no subsystems; reactions are grouped by the subsystem or pathway that their identifiers have in BiGG, VMH, KEGG or MetaCyc, so a group may be only a fragment of its pathway.

- ATP + Deoxyguanosine -> ADP + DGMP + H+ in the cytosol. ATP deoxyguanosine 5'-phosphotransferase, no gene assigned.
- Deoxyuridine + Phosphate <-> 2-Deoxy-D-ribose 1-phosphate + Uracil in the cytosol. Deoxyuridine phosphorylase, no gene assigned.
- Deoxyinosine + Phosphate <-> 2-Deoxy-D-ribose 1-phosphate + Hypoxanthine in the cytosol. Purine-nucleoside phosphorylase (Deoxyinosine), no gene assigned.
- DTTP + NAD+ <-> DTDP + NADP+ + H+ in the cytosol. NAD kinase dTTP, no gene assigned.
- H2O + ITP -> IMP + Diphosphate + H+ in the cytosol. Nucleoside triphosphate pyrophosphorylase (itp), no gene assigned.
- L-Aspartate + Carbamoyl phosphate -> N-Carbamoyl-L-aspartate + H+ + Phosphate in the cytosol. Aspartate carbamoyltransferase, no gene assigned.